# Valine, leucine and isoleucine degradation - Coxiella burnetii CbuK_Q154
KEGG pathway cbc00280
Organism: Coxiella burnetii CbuK_Q154 (Prokaryotes > Bacteria > other Gammaproteobacteria > Coxiella)
Projected from a reference pathway through KEGG orthologs, so not all of it need apply to this organism.
Class: Metabolism > Amino acid metabolism

Leucine degradation, leucine => acetoacetate + acetyl-CoA (module M00036, complete in this genome)
1. L-Leucine <=> 4-Methyl-2-oxopentanoate. L-Leucine + 2-Oxoglutarate <=> 4-Methyl-2-oxopentanoate + L-Glutamate (R01090, EC 2.6.1.42). Catalysed by branched-chain amino acid aminotransferase: CbuK_1649.
2. 4-Methyl-2-oxopentanoate + Enzyme N6-(lipoyl)lysine => [Dihydrolipoyllysine-residue (2-methylpropanoyl)transferase] S-(3-methylbutanoyl)dihydrolipoyllysine. 4-Methyl-2-oxopentanoate + Thiamin diphosphate <=> 3-Methyl-1-hydroxybutyl-ThPP + CO2 (R07601, EC 1.2.4.4). Catalysed by 2-oxoisovalerate dehydrogenase E1 component subunit alpha: CbuK_1616; 2-oxoisovalerate dehydrogenase E1 component subunit beta: CbuK_1617. Then: 3-Methyl-1-hydroxybutyl-ThPP + Enzyme N6-(lipoyl)lysine <=> [Dihydrolipoyllysine-residue (2-methylpropanoyl)transferase] S-(3-methylbutanoyl)dihydrolipoyllysine + Thiamin diphosphate (R07602, EC 1.2.4.4). Catalysed by 2-oxoisovalerate dehydrogenase E1 component subunit alpha: CbuK_1616; 2-oxoisovalerate dehydrogenase E1 component subunit beta: CbuK_1617.
3. [Dihydrolipoyllysine-residue (2-methylpropanoyl)transferase] S-(3-methylbutanoyl)dihydrolipoyllysine => 3-Methylbutanoyl-CoA + Enzyme N6-(dihydrolipoyl)lysine. 3-Methylbutanoyl-CoA + Enzyme N6-(dihydrolipoyl)lysine <=> CoA + [Dihydrolipoyllysine-residue (2-methylpropanoyl)transferase] S-(3-methylbutanoyl)dihydrolipoyllysine (R04097, EC 2.3.1.168). Catalysed by 2-oxoisovalerate dehydrogenase E2 component (dihydrolipoyl transacylase): pdhC.2 (CbuK_1618).
4. Enzyme N6-(dihydrolipoyl)lysine => Enzyme N6-(lipoyl)lysine. Enzyme N6-(dihydrolipoyl)lysine + NAD+ <=> Enzyme N6-(lipoyl)lysine + NADH + H+ (R07618, EC 1.8.1.4). Catalysed by dihydrolipoyl dehydrogenase: lpdA (CbuK_1396).
5. From the product of step 3: 3-Methylbutanoyl-CoA => 3-Methylcrotonyl-CoA. 3-Methylbutanoyl-CoA + FAD <=> 3-Methylcrotonyl-CoA + FADH2 (R04095, EC 1.3.8.4). Catalysed by isovaleryl-CoA dehydrogenase: CbuK_0866.
6. 3-Methylcrotonyl-CoA => 3-Methylglutaconyl-CoA. ATP + 3-Methylcrotonyl-CoA + HCO3- <=> ADP + Orthophosphate + 3-Methylglutaconyl-CoA (R04138, EC 6.4.1.4). Catalysed by 3-methylcrotonyl-CoA carboxylase alpha subunit: CbuK_0862; 3-methylcrotonyl-CoA carboxylase beta subunit: CbuK_0864.
7. 3-Methylglutaconyl-CoA <=> (S)-3-Hydroxy-3-methylglutaryl-CoA. (S)-3-Hydroxy-3-methylglutaryl-CoA <=> 3-Methylglutaconyl-CoA + H2O (R02085, EC 4.2.1.18). Catalysed by methylglutaconyl-CoA hydratase: CbuK_0863.
8. (S)-3-Hydroxy-3-methylglutaryl-CoA => Acetoacetate. (S)-3-Hydroxy-3-methylglutaryl-CoA <=> Acetyl-CoA + Acetoacetate (R01360, EC 4.1.3.4). Catalysed by hydroxymethylglutaryl-CoA lyase: leuA (CbuK_1317).

Further reactions
* L-Leucine <=> 4-Methyl-2-oxopentanoate. L-Leucine + H2O + NAD+ <=> 4-Methyl-2-oxopentanoate + Ammonia + NADH + H+ (R01088, EC 1.4.1.9). Catalysed by leucine dehydrogenase: CbuK_1615.
* 3-Methyl-2-oxobutanoic acid + Thiamin diphosphate => 2-Methyl-1-hydroxypropyl-ThPP. 3-Methyl-2-oxobutanoic acid + Thiamin diphosphate <=> 2-Methyl-1-hydroxypropyl-ThPP + CO2 (R07599, EC 1.2.4.4). Catalysed by 2-oxoisovalerate dehydrogenase E1 component subunit alpha: CbuK_1616; 2-oxoisovalerate dehydrogenase E1 component subunit beta: CbuK_1617.
* 2-Methyl-1-hydroxypropyl-ThPP + Enzyme N6-(lipoyl)lysine <=> [Dihydrolipoyllysine-residue (2-methylpropanoyl)transferase] S-(2-methylpropanoyl)dihydrolipoyllysine + Thiamin diphosphate (R07600, EC 1.2.4.4). Catalysed by 2-oxoisovalerate dehydrogenase E1 component subunit alpha: CbuK_1616; 2-oxoisovalerate dehydrogenase E1 component subunit beta: CbuK_1617.
* (S)-3-Methyl-2-oxopentanoic acid + Thiamin diphosphate => 2-Methyl-1-hydroxybutyl-ThPP. (S)-3-Methyl-2-oxopentanoic acid + Thiamin diphosphate <=> 2-Methyl-1-hydroxybutyl-ThPP + CO2 (R07603, EC 1.2.4.4). Catalysed by 2-oxoisovalerate dehydrogenase E1 component subunit alpha: CbuK_1616; 2-oxoisovalerate dehydrogenase E1 component subunit beta: CbuK_1617.
* Enzyme N6-(lipoyl)lysine + 2-Methyl-1-hydroxybutyl-ThPP => [Dihydrolipoyllysine-residue (2-methylpropanoyl)transferase] S-(2-methylbutanoyl)dihydrolipoyllysine + Thiamin diphosphate. 2-Methyl-1-hydroxybutyl-ThPP + Enzyme N6-(lipoyl)lysine <=> [Dihydrolipoyllysine-residue (2-methylpropanoyl)transferase] S-(2-methylbutanoyl)dihydrolipoyllysine + Thiamin diphosphate (R07604, EC 1.2.4.4). Catalysed by 2-oxoisovalerate dehydrogenase E1 component subunit alpha: CbuK_1616; 2-oxoisovalerate dehydrogenase E1 component subunit beta: CbuK_1617.
* [Dihydrolipoyllysine-residue (2-methylpropanoyl)transferase] S-(2-methylbutanoyl)dihydrolipoyllysine => (S)-2-Methylbutanoyl-CoA + Enzyme N6-(dihydrolipoyl)lysine. (S)-2-Methylbutanoyl-CoA + Enzyme N6-(dihydrolipoyl)lysine <=> CoA + [Dihydrolipoyllysine-residue (2-methylpropanoyl)transferase] S-(2-methylbutanoyl)dihydrolipoyllysine (R03174, EC 2.3.1.168). Catalysed by 2-oxoisovalerate dehydrogenase E2 component (dihydrolipoyl transacylase): pdhC.2.
* 2-Methylbut-2-enoyl-CoA => (2S,3S)-3-Hydroxy-2-methylbutanoyl-CoA. (2S,3S)-3-Hydroxy-2-methylbutanoyl-CoA <=> 2-Methylbut-2-enoyl-CoA + H2O (R04204, EC 4.2.1.17). Catalysed by 3-hydroxyacyl-CoA dehydrogenase / enoyl-CoA hydratase / 3-hydroxybutyryl-CoA epimerase: yfcX (CbuK_1262).
* (2S,3S)-3-Hydroxy-2-methylbutanoyl-CoA <=> 2-Methylacetoacetyl-CoA. (2S,3S)-3-Hydroxy-2-methylbutanoyl-CoA + NAD+ <=> 2-Methylacetoacetyl-CoA + NADH + H+ (R04203, EC 1.1.1.35). Catalysed by 3-hydroxyacyl-CoA dehydrogenase / enoyl-CoA hydratase / 3-hydroxybutyryl-CoA epimerase: yfcX.
* Acetyl-CoA <=> Acetoacetyl-CoA. 2 Acetyl-CoA <=> CoA + Acetoacetyl-CoA (R00238, EC 2.3.1.9). Catalysed by acetyl-CoA C-acetyltransferase: CbuK_0865, CbuK_1263.
* [Dihydrolipoyllysine-residue (2-methylpropanoyl)transferase] S-(2-methylpropanoyl)dihydrolipoyllysine => 2-Methylpropanoyl-CoA + Enzyme N6-(dihydrolipoyl)lysine. 2-Methylpropanoyl-CoA + Enzyme N6-(dihydrolipoyl)lysine <=> CoA + [Dihydrolipoyllysine-residue (2-methylpropanoyl)transferase] S-(2-methylpropanoyl)dihydrolipoyllysine (R02662, EC 2.3.1.168). Catalysed by 2-oxoisovalerate dehydrogenase E2 component (dihydrolipoyl transacylase): pdhC.2.
* 2-Methylprop-2-enoyl-CoA => (S)-3-Hydroxyisobutyryl-CoA. 2-Methylprop-2-enoyl-CoA + H2O <=> (S)-3-Hydroxyisobutyryl-CoA (R04224, EC 4.2.1.17). Catalysed by 3-hydroxyacyl-CoA dehydrogenase / enoyl-CoA hydratase / 3-hydroxybutyryl-CoA epimerase: yfcX.
* 3-Methylcrotonyl-CoA <=> 3-Hydroxyisovaleryl-CoA. 3-Hydroxyisovaleryl-CoA <=> 3-Methylcrotonyl-CoA + H2O (R04137, EC 4.2.1.17). Catalysed by 3-hydroxyacyl-CoA dehydrogenase / enoyl-CoA hydratase / 3-hydroxybutyryl-CoA epimerase: yfcX.
* Acetoacetate => Acetoacetyl-CoA. ATP + Acetoacetate + CoA <=> AMP + Diphosphate + Acetoacetyl-CoA (R01357, EC 6.2.1.16). Catalysed by acetoacetyl-CoA synthetase: CbuK_0626.
* L-Valine <=> 3-Methyl-2-oxobutanoic acid. L-Valine + 2-Oxoglutarate <=> 3-Methyl-2-oxobutanoic acid + L-Glutamate (R01214, EC 2.6.1.42). Catalysed by branched-chain amino acid aminotransferase: CbuK_1649.
* L-Valine <=> 3-Methyl-2-oxobutanoic acid. L-Valine + H2O + NAD+ <=> 3-Methyl-2-oxobutanoic acid + Ammonia + NADH + H+ (R01434, EC 1.4.1.9). Catalysed by leucine dehydrogenase: CbuK_1615.
* 2-Methyl-3-oxopropanoate => Propanoyl-CoA. 2-Methyl-3-oxopropanoate + CoA + NAD+ <=> Propanoyl-CoA + CO2 + NADH + H+ (R00922, EC 1.2.1.27). Catalysed by malonate-semialdehyde dehydrogenase (acetylating) / methylmalonate-semialdehyde dehydrogenase: mmsA (CbuK_0910).
* L-Isoleucine <=> (S)-3-Methyl-2-oxopentanoic acid. L-Isoleucine + 2-Oxoglutarate <=> (S)-3-Methyl-2-oxopentanoic acid + L-Glutamate (R02199, EC 2.6.1.42). Catalysed by branched-chain amino acid aminotransferase: CbuK_1649.

Modules complete in this genome
* Leucine degradation, leucine => acetoacetate + acetyl-CoA (M00036)
